Transport in an organism or community that the file does not name (part 1 of 3)
Subsystem of pairedModel_3B05_Kbase.sbml_5D01_Kbase (ashi198/FBA_analysis), a genome-scale metabolic model of an organism or community that the file does not name. It holds 254 reactions.
The model file names no subsystems; reactions are grouped by the subsystem or pathway that their identifiers have in BiGG, VMH, KEGG or MetaCyc, so a group may be only a fragment of its pathway.

1. TRANS RXNBWI 115401cemaizeexpOH (3B05_Kbase.sbml_R_rxn05319_c0)
   H2O [extracellular space] <-> H2O [cytosol_0]
   Note: PROTEIN_ASSOCIATION:Unknown

2. phosphate transporting ATPase (3B05_Kbase.sbml_R_rxn05145_c0)
   ATP [cytosol_0] + H2O [cytosol_0] + Phosphate [extracellular space] -> H plus [cytosol_0] + ADP [cytosol_0] + 2 Phosphate [cytosol_0]
   Note: PROTEIN_ASSOCIATION:((3B05.fsa_assembly.RAST.CDS.1859 or 3B05.fsa_assembly.RAST.CDS.495) or (3B05.fsa_assembly.RAST.CDS.496 or 3B05.fsa_assembly.RAST.CDS.1858) or (3B05.fsa_assembly.RAST.CDS.498 or 3B05.fsa_assembly.RAST.CDS.1856) or (3B05.fsa_assembly.RAST.CDS.497 or 3B05.fsa_assembly.RAST.CDS.1857))

3. hydrogenase ubiquinone 8 2 protons periplasm (3B05_Kbase.sbml_R_rxn08734_c0)
   2 H plus [cytosol_0] + H2 [cytosol_0] + Ubiquinone 8 [cytosol_0] -> 2 H plus [extracellular space] + Ubiquinol 8 [cytosol_0]
   Note: PROTEIN_ASSOCIATION:(3B05.fsa_assembly.RAST.CDS.895 or 3B05.fsa_assembly.RAST.CDS.3434)

4. Transport of dicarboxylates extracellular (3B05_Kbase.sbml_R_rxn05561_c0)
   H plus [extracellular space] + Fumarate [extracellular space] -> H plus [cytosol_0] + Fumarate [cytosol_0]
   Note: PROTEIN_ASSOCIATION:(3B05.fsa_assembly.RAST.CDS.3160 or 3B05.fsa_assembly.RAST.CDS.1223)

5. formate dehydrogenase quinone 8 2 protons (3B05_Kbase.sbml_R_rxn10114_c0)
   3 H plus [cytosol_0] + Ubiquinone 8 [cytosol_0] + Formate [cytosol_0] -> 2 H plus [extracellular space] + CO2 [cytosol_0] + Ubiquinol 8 [cytosol_0]
   Note: PROTEIN_ASSOCIATION:3B05.fsa_assembly.RAST.CDS.3370

6. NADP transhydrogenase periplasm (3B05_Kbase.sbml_R_rxn09295_c0)
   2 H plus [extracellular space] + NADH [cytosol_0] + NADP [cytosol_0] -> 2 H plus [cytosol_0] + NAD [cytosol_0] + NADPH [cytosol_0]
   Note: PROTEIN_ASSOCIATION:3B05.fsa_assembly.RAST.CDS.2359

7. F1 ATPase (3B05_Kbase.sbml_R_rxn08173_c0)
   ADP [cytosol_0] + Phosphate [cytosol_0] + 4 H plus [extracellular space] <-> 3 H plus [cytosol_0] + ATP [cytosol_0] + H2O [cytosol_0]
   Note: PROTEIN_ASSOCIATION:((3B05.fsa_assembly.RAST.CDS.1746 and 3B05.fsa_assembly.RAST.CDS.1748 and 3B05.fsa_assembly.RAST.CDS.1747 and 3B05.fsa_assembly.RAST.CDS.1750 and 3B05.fsa_assembly.RAST.CDS.1749) or 3B05.fsa_assembly.RAST.CDS.1745 or 3B05.fsa_assembly.RAST.CDS.1744 or 3B05.fsa_assembly.RAST.CDS.1743)

8. TRANS RXNBWI 115525cemaizeexpNA plus (3B05_Kbase.sbml_R_rxn05209_c0)
   H plus [cytosol_0] + Na plus [extracellular space] <-> H plus [extracellular space] + Na plus [cytosol_0]
   Note: PROTEIN_ASSOCIATION:(3B05.fsa_assembly.RAST.CDS.640 or 3B05.fsa_assembly.RAST.CDS.2377 or 3B05.fsa_assembly.RAST.CDS.3039 or (3B05.fsa_assembly.RAST.CDS.2408 or 3B05.fsa_assembly.RAST.CDS.2952))

9. Nitrate reductase cytochrome c type 2 protons translocated (3B05_Kbase.sbml_R_rxn14427_c0)
   3 H plus [extracellular space] + Nitrate [cytosol_0] + Cytochrome C red [cytosol_0] -> H2O [cytosol_0] + Nitrite [cytosol_0] + Cytochrome C ox [cytosol_0]
   Note: PROTEIN_ASSOCIATION:(3B05.fsa_assembly.RAST.CDS.2468 or 3B05.fsa_assembly.RAST.CDS.2476 or (3B05.fsa_assembly.RAST.CDS.2467 or 3B05.fsa_assembly.RAST.CDS.2466))

10. Transport of succinate extracellular (3B05_Kbase.sbml_R_rxn05654_c0)
   H plus [extracellular space] + Succinate [extracellular space] <-> H plus [cytosol_0] + Succinate [cytosol_0]
   Note: PROTEIN_ASSOCIATION:(3B05.fsa_assembly.RAST.CDS.3160 or 3B05.fsa_assembly.RAST.CDS.1223)

11. Nitrate reductase Menaquinol 8 periplasm (3B05_Kbase.sbml_R_rxn09003_c0)
   2 H plus [cytosol_0] + Menaquinol 8 [cytosol_0] + Nitrate [cytosol_0] -> 2 H plus [extracellular space] + H2O [cytosol_0] + Nitrite [cytosol_0] + Menaquinone 8 [cytosol_0]
   Note: PROTEIN_ASSOCIATION:((3B05.fsa_assembly.RAST.CDS.2467 or 3B05.fsa_assembly.RAST.CDS.2466) or 3B05.fsa_assembly.RAST.CDS.2476)

12. TRANS RXNBWI 115572cemaizeexpINOSINE (3B05_Kbase.sbml_R_rxn05316_c0)
   H plus [extracellular space] + Inosine [extracellular space] <-> H plus [cytosol_0] + Inosine [cytosol_0]
   Note: PROTEIN_ASSOCIATION:3B05.fsa_assembly.RAST.CDS.2066

13. Nitrate reductase Ubiquinol 8 periplasm (3B05_Kbase.sbml_R_rxn09001_c0)
   2 H plus [cytosol_0] + Ubiquinol 8 [cytosol_0] + Nitrate [cytosol_0] -> 2 H plus [extracellular space] + H2O [cytosol_0] + Ubiquinone 8 [cytosol_0] + Nitrite [cytosol_0]
   Note: PROTEIN_ASSOCIATION:3B05.fsa_assembly.RAST.CDS.2476

14. Transport of cytidine extracellular (3B05_Kbase.sbml_R_rxn05198_c0)
   H plus [extracellular space] + Cytidine [extracellular space] <-> H plus [cytosol_0] + Cytidine [cytosol_0]
   Note: PROTEIN_ASSOCIATION:3B05.fsa_assembly.RAST.CDS.2066

15. L lactate reversible transport via proton symport (3B05_Kbase.sbml_R_rxn05602_c0)
   H plus [cytosol_0] + L Lactate [cytosol_0] -> H plus [extracellular space] + L Lactate [extracellular space]
   Note: PROTEIN_ASSOCIATION:Unknown

16. calcium transport inout via proton antiporter (3B05_Kbase.sbml_R_rxn05514_c0)
   H plus [extracellular space] + Ca2 plus [cytosol_0] <-> H plus [cytosol_0] + Ca2 plus [extracellular space]
   Note: PROTEIN_ASSOCIATION:3B05.fsa_assembly.RAST.CDS.3039

17. phosphate ABC transporter permease protein (3B05_Kbase.sbml_R_rxn11268_c0)
   PPi [cytosol_0] + H plus [cytosol_0] -> H plus [extracellular space] + PPi [extracellular space]
   Note: PROTEIN_ASSOCIATION:3B05.fsa_assembly.RAST.CDS.696

18. Transport of thymidine extracellular (3B05_Kbase.sbml_R_rxn05200_c0)
   H plus [extracellular space] + Thymidine [extracellular space] <-> H plus [cytosol_0] + Thymidine [cytosol_0]
   Note: PROTEIN_ASSOCIATION:3B05.fsa_assembly.RAST.CDS.2066

19. TRANS RXN 3ce (3B05_Kbase.sbml_R_rxn05595_c0)
   H plus [extracellular space] + K plus [extracellular space] <-> H plus [cytosol_0] + K plus [cytosol_0]
   Note: PROTEIN_ASSOCIATION:(3B05.fsa_assembly.RAST.CDS.1658 or 3B05.fsa_assembly.RAST.CDS.1659)

20. Transport of deoxyadenosine extracellular (3B05_Kbase.sbml_R_rxn05317_c0)
   H plus [extracellular space] + Deoxyadenosine [extracellular space] <-> H plus [cytosol_0] + Deoxyadenosine [cytosol_0]
   Note: PROTEIN_ASSOCIATION:3B05.fsa_assembly.RAST.CDS.2066

21. Uridine permease (3B05_Kbase.sbml_R_rxn05199_c0)
   H plus [extracellular space] + Uridine [extracellular space] <-> H plus [cytosol_0] + Uridine [cytosol_0]
   Note: PROTEIN_ASSOCIATION:3B05.fsa_assembly.RAST.CDS.2066

22. TRANS RXNBWI 115637cemaizeexpL ASPARTATE (3B05_Kbase.sbml_R_rxn05217_c0)
   H plus [extracellular space] + L Aspartate [extracellular space] <-> H plus [cytosol_0] + L Aspartate [cytosol_0]
   Note: PROTEIN_ASSOCIATION:3B05.fsa_assembly.RAST.CDS.1790

23. TRANS RXN 206ce (3B05_Kbase.sbml_R_rxn05202_c0)
   H plus [extracellular space] + XAN [extracellular space] <-> H plus [cytosol_0] + XAN [cytosol_0]
   Note: PROTEIN_ASSOCIATION:3B05.fsa_assembly.RAST.CDS.1736

24. TRANS RXN 199ce (3B05_Kbase.sbml_R_rxn05527_c0)
   H plus [extracellular space] + Cytosine [extracellular space] <-> H plus [cytosol_0] + Cytosine [cytosol_0]
   Note: PROTEIN_ASSOCIATION:3B05.fsa_assembly.RAST.CDS.3228

25. acetoacetate transport via proton symport (3B05_Kbase.sbml_R_rxn05484_c0)
   H plus [extracellular space] + Acetoacetate [extracellular space] <-> H plus [cytosol_0] + Acetoacetate [cytosol_0]
   Note: PROTEIN_ASSOCIATION:3B05.fsa_assembly.RAST.CDS.3090

26. Butyrate transport via proton symport reversible (3B05_Kbase.sbml_R_rxn05683_c0)
   H plus [extracellular space] + Butyrate [extracellular space] <-> H plus [cytosol_0] + Butyrate [cytosol_0]
   Note: PROTEIN_ASSOCIATION:3B05.fsa_assembly.RAST.CDS.3090

27. Inorganic phosphate transporter (3B05_Kbase.sbml_R_rxn05312_c0)
   H plus [cytosol_0] + Phosphate [cytosol_0] -> H plus [extracellular space] + Phosphate [extracellular space]
   Note: PROTEIN_ASSOCIATION:3B05.fsa_assembly.RAST.CDS.696

28. ZN2t4 (3B05_Kbase.sbml_R_rxn05315_c0)
   H plus [extracellular space] + K plus [extracellular space] + Zn2 plus [cytosol_0] <-> H plus [cytosol_0] + K plus [cytosol_0] + Zn2 plus [extracellular space]
   Note: PROTEIN_ASSOCIATION:3B05.fsa_assembly.RAST.CDS.1766

29. zinc transport via ABC system (3B05_Kbase.sbml_R_rxn05150_c0)
   ATP [cytosol_0] + H2O [cytosol_0] + Zn2 plus [extracellular space] -> H plus [cytosol_0] + ADP [cytosol_0] + Phosphate [cytosol_0] + Zn2 plus [cytosol_0]
   Note: PROTEIN_ASSOCIATION:(3B05.fsa_assembly.RAST.CDS.1307 or (3B05.fsa_assembly.RAST.CDS.1309 or 3B05.fsa_assembly.RAST.CDS.2950) or 3B05.fsa_assembly.RAST.CDS.1306)

30. TRANS RXNBWI 115572cemaizeexpGUANOSINE (3B05_Kbase.sbml_R_rxn05204_c0)
   H plus [extracellular space] + Guanosine [extracellular space] <-> H plus [cytosol_0] + Guanosine [cytosol_0]
   Note: PROTEIN_ASSOCIATION:3B05.fsa_assembly.RAST.CDS.2066

31. Transport of a ketoglutarate extracellular (3B05_Kbase.sbml_R_rxn05493_c0)
   H plus [extracellular space] + 2 Oxoglutarate [extracellular space] <-> H plus [cytosol_0] + 2 Oxoglutarate [cytosol_0]
   Note: PROTEIN_ASSOCIATION:3B05.fsa_assembly.RAST.CDS.2602

32. cadminum transport out via antiport (3B05_Kbase.sbml_R_rxn05517_c0)
   H plus [extracellular space] + Cd2 plus [cytosol_0] + K plus [extracellular space] <-> H plus [cytosol_0] + Cd2 plus [extracellular space] + K plus [cytosol_0]
   Note: PROTEIN_ASSOCIATION:3B05.fsa_assembly.RAST.CDS.1766

33. ethanolamine transport inout via proton symport (3B05_Kbase.sbml_R_rxn05551_c0)
   H plus [extracellular space] + Aminoethanol [extracellular space] <-> H plus [cytosol_0] + Aminoethanol [cytosol_0]
   Note: PROTEIN_ASSOCIATION:3B05.fsa_assembly.RAST.CDS.1099

34. TRANS RXNBWI 115637cemaizeexpGLT (3B05_Kbase.sbml_R_rxn05297_c0)
   H plus [extracellular space] + L Glutamate [extracellular space] <-> H plus [cytosol_0] + L Glutamate [cytosol_0]
   Note: PROTEIN_ASSOCIATION:3B05.fsa_assembly.RAST.CDS.1790

35. Na plus glutamate symport (3B05_Kbase.sbml_R_rxn05298_c0)
   Na plus [extracellular space] + L Glutamate [extracellular space] <-> L Glutamate [cytosol_0] + Na plus [cytosol_0]
   Note: PROTEIN_ASSOCIATION:3B05.fsa_assembly.RAST.CDS.1790

36. Na plus Proline L symporter (3B05_Kbase.sbml_R_rxn05221_c0)
   L Proline [extracellular space] + Na plus [extracellular space] <-> L Proline [cytosol_0] + Na plus [cytosol_0]
   Note: PROTEIN_ASSOCIATION:3B05.fsa_assembly.RAST.CDS.601

37. TRANS RXNBWI 115637cemaizeexpPRO (3B05_Kbase.sbml_R_rxn05638_c0)
   H plus [extracellular space] + L Proline [extracellular space] <-> H plus [cytosol_0] + L Proline [cytosol_0]
   Note: PROTEIN_ASSOCIATION:Unknown

38. sulfate transport in via proton symport (3B05_Kbase.sbml_R_rxn05651_c0)
   H plus [extracellular space] + Sulfate [extracellular space] <-> H plus [cytosol_0] + Sulfate [cytosol_0]
   Note: PROTEIN_ASSOCIATION:(3B05.fsa_assembly.RAST.CDS.2739 or 3B05.fsa_assembly.RAST.CDS.1064 or 3B05.fsa_assembly.RAST.CDS.2011)

39. TRANS RXN 99cp (3B05_Kbase.sbml_R_rxn08213_c0)
   H plus [extracellular space] + Choline [extracellular space] <-> H plus [cytosol_0] + Choline [cytosol_0]
   Note: PROTEIN_ASSOCIATION:(3B05.fsa_assembly.RAST.CDS.2742 or 3B05.fsa_assembly.RAST.CDS.1247)

40. Uracil permease (3B05_Kbase.sbml_R_rxn05197_c0)
   H plus [extracellular space] + Uracil [extracellular space] <-> H plus [cytosol_0] + Uracil [cytosol_0]
   Note: PROTEIN_ASSOCIATION:(3B05.fsa_assembly.RAST.CDS.3194 or 3B05.fsa_assembly.RAST.CDS.1736 or 3B05.fsa_assembly.RAST.CDS.3194)

41. Maltose permease MAL31 (3B05_Kbase.sbml_R_rxn05605_c0)
   H plus [extracellular space] + L Malate [extracellular space] <-> H plus [cytosol_0] + L Malate [cytosol_0]
   Note: PROTEIN_ASSOCIATION:3B05.fsa_assembly.RAST.CDS.2602

42. L lysine transport out via proton antiport reversible (3B05_Kbase.sbml_R_rxn05305_c0)
   H plus [extracellular space] + L Lysine [cytosol_0] <-> H plus [cytosol_0] + L Lysine [extracellular space]
   Note: PROTEIN_ASSOCIATION:(3B05.fsa_assembly.RAST.CDS.3127 or 3B05.fsa_assembly.RAST.CDS.2102)

43. ATP phosphohydrolase polar amino acid importing (3B05_Kbase.sbml_R_rxn05151_c0)
   ATP [cytosol_0] + H2O [cytosol_0] + L Lysine [extracellular space] -> H plus [cytosol_0] + ADP [cytosol_0] + Phosphate [cytosol_0] + L Lysine [cytosol_0]
   Note: PROTEIN_ASSOCIATION:3B05.fsa_assembly.RAST.CDS.1381

44. TRANS RXN 198ce (3B05_Kbase.sbml_R_rxn05491_c0)
   H plus [extracellular space] + Adenine [extracellular space] <-> H plus [cytosol_0] + Adenine [cytosol_0]
   Note: PROTEIN_ASSOCIATION:3B05.fsa_assembly.RAST.CDS.2066

45. Li plus proton antiport (3B05_Kbase.sbml_R_rxn46534_c0)
   2 H plus [extracellular space] + Li plus [cytosol_0] <-> 2 H plus [cytosol_0] + Li plus [extracellular space]
   Note: PROTEIN_ASSOCIATION:3B05.fsa_assembly.RAST.CDS.2377

46. TRANS RXNBWI 115637cemaizeexpGLY (3B05_Kbase.sbml_R_rxn05582_c0)
   H plus [extracellular space] + Glycine [extracellular space] <-> H plus [cytosol_0] + Glycine [cytosol_0]
   Note: PROTEIN_ASSOCIATION:Unknown

47. Biotin uptake (3B05_Kbase.sbml_R_rxn09693_c0)
   H plus [extracellular space] + BIOT [extracellular space] <-> H plus [cytosol_0] + BIOT [cytosol_0]
   Note: PROTEIN_ASSOCIATION:Unknown

48. TRANS RXNBWI 115637cemaizeexpILE (3B05_Kbase.sbml_R_rxn05244_c0)
   H plus [extracellular space] + L Isoleucine [extracellular space] <-> H plus [cytosol_0] + L Isoleucine [cytosol_0]
   Note: PROTEIN_ASSOCIATION:Unknown

49. folate transport via proton simport (3B05_Kbase.sbml_R_rxn05255_c0)
   H plus [extracellular space] + Folate [extracellular space] <-> H plus [cytosol_0] + Folate [cytosol_0]
   Note: PROTEIN_ASSOCIATION:Unknown

50. S adenosylmethionine permease SAM3 (3B05_Kbase.sbml_R_rxn09696_c0)
   H plus [extracellular space] + S Adenosyl L methionine [extracellular space] <-> H plus [cytosol_0] + S Adenosyl L methionine [cytosol_0]
   Note: PROTEIN_ASSOCIATION:Unknown

51. spermidine transport in via proton antiport (3B05_Kbase.sbml_R_rxn05652_c0)
   H plus [extracellular space] + Spermidine [cytosol_0] <-> H plus [cytosol_0] + Spermidine [extracellular space]
   Note: PROTEIN_ASSOCIATION:Unknown

52. TRANS RXNBWI 115637cemaizeexpGLN (3B05_Kbase.sbml_R_rxn09678_c0)
   H plus [extracellular space] + L Glutamine [extracellular space] <-> H plus [cytosol_0] + L Glutamine [cytosol_0]
   Note: PROTEIN_ASSOCIATION:Unknown

53. TRANS RXNBWI 115637cemaizeexpVAL (3B05_Kbase.sbml_R_rxn05669_c0)
   H plus [extracellular space] + L Valine [extracellular space] <-> H plus [cytosol_0] + L Valine [cytosol_0]
   Note: PROTEIN_ASSOCIATION:Unknown

54. TRANS RXNBWI 115637cemaizeexpMET (3B05_Kbase.sbml_R_rxn09672_c0)
   H plus [extracellular space] + L Methionine [extracellular space] <-> H plus [cytosol_0] + L Methionine [cytosol_0]
   Note: PROTEIN_ASSOCIATION:Unknown

55. TRANS RXNBWI 115637cemaizeexpL ALPHA ALANINE (3B05_Kbase.sbml_R_rxn05496_c0)
   H plus [extracellular space] + L Alanine [extracellular space] <-> H plus [cytosol_0] + L Alanine [cytosol_0]
   Note: PROTEIN_ASSOCIATION:Unknown

56. riboflavin transport in via proton symport (3B05_Kbase.sbml_R_rxn05645_c0)
   H plus [extracellular space] + Riboflavin [extracellular space] <-> H plus [cytosol_0] + Riboflavin [cytosol_0]
   Note: PROTEIN_ASSOCIATION:Unknown

57. Pantothenate reversible transport via proton symport (3B05_Kbase.sbml_R_rxn05308_c0)
   H plus [extracellular space] + PAN [extracellular space] <-> H plus [cytosol_0] + PAN [cytosol_0]
   Note: PROTEIN_ASSOCIATION:Unknown

58. TRANS RXNBWI 115637cemaizeexpSER (3B05_Kbase.sbml_R_rxn05307_c0)
   H plus [extracellular space] + L Serine [extracellular space] <-> H plus [cytosol_0] + L Serine [cytosol_0]
   Note: PROTEIN_ASSOCIATION:Unknown

59. TRANS RXNBWI 115637cemaizeexpTHR (3B05_Kbase.sbml_R_rxn05300_c0)
   H plus [extracellular space] + L Threonine [extracellular space] <-> H plus [cytosol_0] + L Threonine [cytosol_0]
   Note: PROTEIN_ASSOCIATION:Unknown

60. TRANS RXNBWI 115637cemaizeexpCYS (3B05_Kbase.sbml_R_rxn09690_c0)
   H plus [extracellular space] + L Cysteine [extracellular space] <-> H plus [cytosol_0] + L Cysteine [cytosol_0]
   Note: PROTEIN_ASSOCIATION:Unknown

61. Transport of putrescine extracellular (3B05_Kbase.sbml_R_rxn05687_c0)
   H plus [extracellular space] + Putrescine [extracellular space] <-> H plus [cytosol_0] + Putrescine [cytosol_0]
   Note: PROTEIN_ASSOCIATION:Unknown

62. TRANS RXNBWI 115637cemaizeexpARG (3B05_Kbase.sbml_R_rxn05303_c0)
   H plus [extracellular space] + L Arginine [extracellular space] <-> H plus [cytosol_0] + L Arginine [cytosol_0]
   Note: PROTEIN_ASSOCIATION:Unknown

63. arginineornithine antiporter periplasm (3B05_Kbase.sbml_R_rxn08153_c0)
   Ornithine [cytosol_0] + L Arginine [extracellular space] <-> Ornithine [extracellular space] + L Arginine [cytosol_0]
   Note: PROTEIN_ASSOCIATION:3B05.fsa_assembly.RAST.CDS.454

64. ornithine transport via ABC system (3B05_Kbase.sbml_R_rxn05156_c0)
   ATP [cytosol_0] + H2O [cytosol_0] + Ornithine [extracellular space] -> H plus [cytosol_0] + ADP [cytosol_0] + Phosphate [cytosol_0] + Ornithine [cytosol_0]
   Note: PROTEIN_ASSOCIATION:3B05.fsa_assembly.RAST.CDS.1381

65. TRANS RXNBWI 115637cemaizeexpTYR (3B05_Kbase.sbml_R_rxn05301_c0)
   H plus [extracellular space] + L Tyrosine [extracellular space] <-> H plus [cytosol_0] + L Tyrosine [cytosol_0]
   Note: PROTEIN_ASSOCIATION:Unknown

66. Thiamine transporter (3B05_Kbase.sbml_R_rxn09657_c0)
   H plus [extracellular space] + Thiamin [extracellular space] <-> H plus [cytosol_0] + Thiamin [cytosol_0]
   Note: PROTEIN_ASSOCIATION:Unknown

67. TRANS RXNBWI 115637cemaizeexpTRP (3B05_Kbase.sbml_R_rxn05663_c0)
   H plus [extracellular space] + L Tryptophan [extracellular space] <-> H plus [cytosol_0] + L Tryptophan [cytosol_0]
   Note: PROTEIN_ASSOCIATION:Unknown

68. TRANS RXNBWI 115637cemaizeexpASN (3B05_Kbase.sbml_R_rxn05508_c0)
   H plus [extracellular space] + L Asparagine [extracellular space] <-> H plus [cytosol_0] + L Asparagine [cytosol_0]
   Note: PROTEIN_ASSOCIATION:Unknown

69. TRANS RXNBWI 115637cemaizeexpLEU (3B05_Kbase.sbml_R_rxn05243_c0)
   H plus [extracellular space] + L Leucine [extracellular space] <-> H plus [cytosol_0] + L Leucine [cytosol_0]
   Note: PROTEIN_ASSOCIATION:Unknown

70. TRANS RXNBWI 115637cemaizeexpPHE (3B05_Kbase.sbml_R_rxn05306_c0)
   H plus [extracellular space] + L Phenylalanine [extracellular space] <-> H plus [cytosol_0] + L Phenylalanine [cytosol_0]
   Note: PROTEIN_ASSOCIATION:Unknown

71. TRANS RXNBWI 115637cemaizeexpHIS (3B05_Kbase.sbml_R_rxn05299_c0)
   H plus [extracellular space] + L Histidine [extracellular space] <-> H plus [cytosol_0] + L Histidine [cytosol_0]
   Note: PROTEIN_ASSOCIATION:Unknown

72. TRANS RXN 117cp (3B05_Kbase.sbml_R_rxn09165_c0)
   Na plus [extracellular space] + PAN [extracellular space] <-> Na plus [cytosol_0] + PAN [cytosol_0]
   Note: PROTEIN_ASSOCIATION:3B05.fsa_assembly.RAST.CDS.2851

73. transport of malonate extraorganism cytosolsecondary symport (3B05_Kbase.sbml_R_rxn12432_c0)
   Na plus [extracellular space] + Malonate [extracellular space] <-> Na plus [cytosol_0] + Malonate [cytosol_0]
   Note: PROTEIN_ASSOCIATION:(3B05.fsa_assembly.RAST.CDS.2034 and 3B05.fsa_assembly.RAST.CDS.2035)

74. Na plus malate symporter (3B05_Kbase.sbml_R_rxn05207_c0)
   Na plus [extracellular space] + L Malate [extracellular space] <-> L Malate [cytosol_0] + Na plus [cytosol_0]
   Note: PROTEIN_ASSOCIATION:3B05.fsa_assembly.RAST.CDS.2602

75. spermidine transport via ABC system (3B05_Kbase.sbml_R_rxn05175_c0)
   ATP [cytosol_0] + H2O [cytosol_0] + Spermidine [extracellular space] -> H plus [cytosol_0] + ADP [cytosol_0] + Phosphate [cytosol_0] + Spermidine [cytosol_0]
   Note: PROTEIN_ASSOCIATION:((3B05.fsa_assembly.RAST.CDS.242 and (3B05.fsa_assembly.RAST.CDS.439 or 3B05.fsa_assembly.RAST.CDS.517) and (3B05.fsa_assembly.RAST.CDS.519 or 3B05.fsa_assembly.RAST.CDS.441) and (3B05.fsa_assembly.RAST.CDS.440 or 3B05.fsa_assembly.RAST.CDS.518)) or (3B05.fsa_assembly.RAST.CDS.1170 or 3B05.fsa_assembly.RAST.CDS.239))

76. TRANS RXN 187ce (3B05_Kbase.sbml_R_rxn05206_c0)
   K plus [cytosol_0] -> K plus [extracellular space]
   Note: PROTEIN_ASSOCIATION:3B05.fsa_assembly.RAST.CDS.1635

77. arsenite proton antiport (3B05_Kbase.sbml_R_rxn42976_c0)
   H plus [extracellular space] + Arsenite [cytosol_0] -> H plus [cytosol_0] + Arsenite [extracellular space]
   Note: PROTEIN_ASSOCIATION:3B05.fsa_assembly.RAST.CDS.1528

78. arsenite transp or ter via unip or t (3B05_Kbase.sbml_R_rxn05507_c0)
   Arsenite [cytosol_0] <-> Arsenite [extracellular space]
   Note: PROTEIN_ASSOCIATION:3B05.fsa_assembly.RAST.CDS.2793

79. manganese transport in via proton symport (3B05_Kbase.sbml_R_rxn05618_c0)
   H plus [extracellular space] + Mn2 plus [extracellular space] -> H plus [cytosol_0] + Mn2 plus [cytosol_0]
   Note: PROTEIN_ASSOCIATION:Unknown

80. D glucose transport via PEP Pyr PTS (3B05_Kbase.sbml_R_rxn05226_c0)
   Phosphoenolpyruvate [cytosol_0] + D Glucose [extracellular space] -> Pyruvate [cytosol_0] + D glucose 6 phosphate [cytosol_0]
   Note: PROTEIN_ASSOCIATION:3B05.fsa_assembly.RAST.CDS.2882

81. salicin transport via PEP Pyr PTS (3B05_Kbase.sbml_R_rxn05647_c0)
   Phosphoenolpyruvate [cytosol_0] + Salicin [extracellular space] <-> Pyruvate [cytosol_0] + Salicin 6P [cytosol_0]
   Note: PROTEIN_ASSOCIATION:3B05.fsa_assembly.RAST.CDS.2882

82. D glucosamine transport via PEP Pyr PTS (3B05_Kbase.sbml_R_rxn05569_c0)
   Phosphoenolpyruvate [cytosol_0] + GLUM [extracellular space] <-> Pyruvate [cytosol_0] + D Glucosamine phosphate [cytosol_0]
   Note: PROTEIN_ASSOCIATION:3B05.fsa_assembly.RAST.CDS.2882

83. D fructose transport via PEP Pyr PTS (3B05_Kbase.sbml_R_rxn05560_c0)
   Phosphoenolpyruvate [cytosol_0] + D Fructose [extracellular space] <-> Pyruvate [cytosol_0] + D fructose 1 phosphate [cytosol_0]
   Note: PROTEIN_ASSOCIATION:3B05.fsa_assembly.RAST.CDS.2882

84. mannitol transport via PEP Pyr PTS (3B05_Kbase.sbml_R_rxn05617_c0)
   Phosphoenolpyruvate [cytosol_0] + D Mannitol [extracellular space] <-> Pyruvate [cytosol_0] + D mannitol 1 phosphate [cytosol_0]
   Note: PROTEIN_ASSOCIATION:3B05.fsa_assembly.RAST.CDS.2882

85. maltose transport via PEP Pyr PTS (3B05_Kbase.sbml_R_rxn05607_c0)
   Phosphoenolpyruvate [cytosol_0] + Maltose [extracellular space] <-> Pyruvate [cytosol_0] + maltose 6 phosphate [cytosol_0]
   Note: PROTEIN_ASSOCIATION:3B05.fsa_assembly.RAST.CDS.2882

86. sucrose transport via PEP Pyr PTS (3B05_Kbase.sbml_R_rxn05655_c0)
   Phosphoenolpyruvate [cytosol_0] + Sucrose [extracellular space] <-> Pyruvate [cytosol_0] + 6 Phosphosucrose [cytosol_0]
   Note: PROTEIN_ASSOCIATION:3B05.fsa_assembly.RAST.CDS.2882

87. Galactitol transport via PEP Pyr PTS (3B05_Kbase.sbml_R_rxn05567_c0)
   Phosphoenolpyruvate [cytosol_0] + Dulcose [extracellular space] <-> Pyruvate [cytosol_0] + Galactitol 1 phosphate [cytosol_0]
   Note: PROTEIN_ASSOCIATION:3B05.fsa_assembly.RAST.CDS.2882

88. N Acetyl D glucosamine transport via PEP Pyr PTS (3B05_Kbase.sbml_R_rxn05485_c0)
   Phosphoenolpyruvate [cytosol_0] + N Acetyl D glucosamine [extracellular space] <-> Pyruvate [cytosol_0] + N Acetyl D glucosamine 6 phosphate [cytosol_0]
   Note: PROTEIN_ASSOCIATION:3B05.fsa_assembly.RAST.CDS.2882

89. arbutin transport via PEP Pyr PTS (3B05_Kbase.sbml_R_rxn05501_c0)
   Phosphoenolpyruvate [cytosol_0] + Ursin [extracellular space] <-> Pyruvate [cytosol_0] + Arbutin 6P [cytosol_0]
   Note: PROTEIN_ASSOCIATION:3B05.fsa_assembly.RAST.CDS.2882

90. D sorbitol transport via PEP Pyr PTS periplasm (3B05_Kbase.sbml_R_rxn09242_c0)
   Phosphoenolpyruvate [cytosol_0] + Sorbitol [extracellular space] <-> Pyruvate [cytosol_0] + Sorbitol 6 phosphate [cytosol_0]
   Note: PROTEIN_ASSOCIATION:3B05.fsa_assembly.RAST.CDS.2882

91. D mannose transport via PEP Pyr PTS (3B05_Kbase.sbml_R_rxn05610_c0)
   Phosphoenolpyruvate [cytosol_0] + D Mannose [extracellular space] <-> Pyruvate [cytosol_0] + D mannose 6 phosphate [cytosol_0]
   Note: PROTEIN_ASSOCIATION:3B05.fsa_assembly.RAST.CDS.2882

92. trehalose transport via PEP Pyr PTS (3B05_Kbase.sbml_R_rxn02005_c0)
   Phosphoenolpyruvate [cytosol_0] + TRHL [extracellular space] <-> Pyruvate [cytosol_0] + Trehalose 6 phosphate [cytosol_0]
   Note: PROTEIN_ASSOCIATION:3B05.fsa_assembly.RAST.CDS.2882

93. TRANS RXNAVI 26568ce (3B05_Kbase.sbml_R_rxn05468_c0)
   O2 [extracellular space] -> O2 [cytosol_0]
   Note: PROTEIN_ASSOCIATION:Unknown

94. CO2 transporter via diffusion (3B05_Kbase.sbml_R_rxn05467_c0)
   CO2 [extracellular space] <-> CO2 [cytosol_0]
   Note: PROTEIN_ASSOCIATION:Unknown

95. Lead Pb plus 2 ABC transporter (3B05_Kbase.sbml_R_rxn10344_c0)
   ATP [cytosol_0] + H2O [cytosol_0] + Pb [cytosol_0] -> H plus [cytosol_0] + ADP [cytosol_0] + Phosphate [cytosol_0] + Pb [extracellular space]
   Note: PROTEIN_ASSOCIATION:3B05.fsa_assembly.RAST.CDS.1568

96. D xylose transport via ABC system (3B05_Kbase.sbml_R_rxn05167_c0)
   ATP [cytosol_0] + H2O [cytosol_0] + Xylose [extracellular space] -> H plus [cytosol_0] + ADP [cytosol_0] + Phosphate [cytosol_0] + Xylose [cytosol_0]
   Note: PROTEIN_ASSOCIATION:(3B05.fsa_assembly.RAST.CDS.2018 or 3B05.fsa_assembly.RAST.CDS.2017 or 3B05.fsa_assembly.RAST.CDS.2016)

97. Cadmium translocating P type ATPase (3B05_Kbase.sbml_R_rxn05516_c0)
   ATP [cytosol_0] + H2O [cytosol_0] + Cd2 plus [cytosol_0] -> H plus [cytosol_0] + ADP [cytosol_0] + Phosphate [cytosol_0] + Cd2 plus [extracellular space]
   Note: PROTEIN_ASSOCIATION:3B05.fsa_assembly.RAST.CDS.1568

98. ABC 5 RXNcp (3B05_Kbase.sbml_R_rxn08192_c0)
   ATP [cytosol_0] + H2O [cytosol_0] + Cbl [extracellular space] -> H plus [cytosol_0] + ADP [cytosol_0] + Phosphate [cytosol_0] + Cbl [cytosol_0]
   Note: PROTEIN_ASSOCIATION:(3B05.fsa_assembly.RAST.CDS.2137 or 3B05.fsa_assembly.RAST.CDS.3024)

99. Glucose dehydrogenase ubiquinone 8 as acceptor periplasm (3B05_Kbase.sbml_R_rxn08608_c0)
   H2O [cytosol_0] + D Glucose [cytosol_0] + Ubiquinone 8 [extracellular space] -> H plus [cytosol_0] + GLCN [cytosol_0] + Ubiquinol 8 [extracellular space]
   Note: PROTEIN_ASSOCIATION:3B05.fsa_assembly.RAST.CDS.819